Model Exported from COBRA Toolbox (emilpaulitz/PCM): glycerolipid metabolism
Organism: an organism or community that the file does not name
3 reactions and 4 genes.

1. ATP:glycerol 3-phosphotransferase, EC 2.7.1.30
   Adenosine 5-triphosphate + Glycerol <-> Adenosine 5-diphosphate + H+, proton + sn-Glycerol 3-phosphate  (chloroplast)
   Genes: Potri.009G122300 or Potri.003G030900
   Note: Evidence and GPR from Uniprot or BRENDA

2. UDP-sulfoquinovose synthase, EC 3.13.1.1
   UDP-Glucose + H+, proton + Sulfite -> H2O, water + UDP-6-sulfoquinovose  (chloroplast)
   Genes: LOC102597858
   KEGG R05775

3. acyl-CoA:sn-glycerol-3-phosphate 1-O-acyltransferase, EC 2.3.1.15
   sn-Glycerol 3-phosphate + Acyl-CoA <-> CoA + 2 H+, proton + 1-Acyl-sn-glycerol 3-phosphate  (chloroplast)
   Genes: LOC102582761